SGB_021 (petemeng/metagenomics-best-practices): threo-tetrahydrobiopterin biosynthesis
Organism: an organism or community that the file does not name
5 reactions and 1 gene.

reaction | equation | compartment | EC | gene rule | PMID
GTP 7,8-8,9-dihydrolase | H2O + GTP => 2 H+ + Formate + 7,8-Dihydroneopterin 3'-triphosphate | cytosol | 3.5.4.16 | SGB_021__k141_40377_4 | -
formamidopyrimidine nucleoside triphosphate amidohydrolase | H2O + Formamidopyrimidine nucleoside triphosphate <=> H+ + Formate + 2,5-Diaminopyrimidine nucleoside triphosphate | cytosol | 3.5.4.16 | SGB_021__k141_40377_4 | -
2,5-Diaminopyrimidine nucleoside triphosphate mutase | 2,5-Diaminopyrimidine nucleoside triphosphate <=> 2,5-Diamino-6-(5'-triphosphoryl-3',4'-trihydroxy-2'-oxopentyl)- amino-4-oxopyrimidine | cytosol | 3.5.4.16 | SGB_021__k141_40377_4 | -
2-Amino-4-hydroxy-6-(erythro-1,2,3-trihydroxypropyl) dihydropteridine triphosphate hydrolase | 2,5-Diamino-6-(5'-triphosphoryl-3',4'-trihydroxy-2'-oxopentyl)- amino-4-oxopyrimidine => H2O + 7,8-Dihydroneopterin 3'-triphosphate | cytosol | 3.5.4.16 | SGB_021__k141_40377_4 | -
GTP 8,9-hydrolase | H2O + GTP => H+ + Formamidopyrimidine nucleoside triphosphate | cytosol | 3.5.4.16 | SGB_021__k141_40377_4 | -